# Metabolic pathways - Salmonella enterica subsp. enterica serovar Typhimurium T000240 (part 10 of 10)
KEGG pathway sem01100
Organism: Salmonella enterica subsp. enterica serovar Typhimurium T000240 (Prokaryotes > Bacteria > Enterobacteria > Salmonella)
Projected from a reference pathway through KEGG orthologs, so not all of it need apply to this organism.

Further reactions:
* Nicotinamide D-ribonucleotide <=> NAD+. ATP + Nicotinamide D-ribonucleotide <=> Diphosphate + NAD+ (R00137, EC 2.7.7.1, 2.7.7.18). Catalysed by nicotinate-nucleotide adenylyltransferase: nadD; HTH-type transcriptional regulator, transcriptional repressor of NAD biosynthesis genes: STMDT12_C47050.
* Nicotinamide D-ribonucleotide <=> Nicotinate D-ribonucleotide. Nicotinamide D-ribonucleotide + H2O <=> Nicotinate D-ribonucleotide + Ammonia (R02322, EC 3.5.1.42). Catalysed by nicotinamide-nucleotide amidase: STMDT12_C28790.
* Nicotinamide-beta-riboside <=> Nicotinamide D-ribonucleotide. ATP + Nicotinamide-beta-riboside <=> ADP + Nicotinamide D-ribonucleotide (R02324, EC 2.7.1.22). Catalysed by HTH-type transcriptional regulator, transcriptional repressor of NAD biosynthesis genes: STMDT12_C47050.
* Propane-1,2-diol <=> Propanal. Propane-1,2-diol <=> Propanal + H2O (R02376, EC 4.2.1.28). Catalysed by propanediol dehydratase large subunit: STMDT12_C20620; propanediol dehydratase medium subunit: STMDT12_C20630; propanediol dehydratase small subunit: STMDT12_C20640.
* Propane-1-ol <=> Propanal. Propane-1-ol + NAD+ <=> Propanal + NADH + H+ (R02377, EC 1.1.1.202). Catalysed by 1-propanol dehydrogenase: STMDT12_C20740.
* L-Rhamnose <=> L-Rhamnulose (R02437, EC 5.3.1.14). Catalysed by L-rhamnose isomerase: STMDT12_C41920.
* L-Rhamnulose <=> L-Rhamnulose 1-phosphate. ATP + L-Rhamnulose <=> ADP + L-Rhamnulose 1-phosphate (R03014, EC 2.7.1.5). Catalysed by rhamnulokinase: rhaB.
* L-Rhamnulose 1-phosphate <=> Glycerone phosphate. L-Rhamnulose 1-phosphate <=> Glycerone phosphate + (S)-Lactaldehyde (R02263, EC 4.1.2.19). Catalysed by rhamnulose-1-phosphate aldolase: STMDT12_C41910.
* L-Rhamnonate <=> 2-Dehydro-3-deoxy-L-rhamnonate. L-Rhamnonate <=> 2-Dehydro-3-deoxy-L-rhamnonate + H2O (R03774, EC 4.2.1.90). Catalysed by L-rhamnonate dehydratase: STMDT12_C23120.
* 2-Dehydro-3-deoxy-L-rhamnonate <=> (S)-Lactaldehyde. 2-Dehydro-3-deoxy-L-rhamnonate <=> (S)-Lactaldehyde + Pyruvate (R02261, EC 4.1.2.53). Catalysed by 2-dehydro-3-deoxy-L-rhamnonate aldolase: STMDT12_C23100.
* Deoxycytidine <=> Deoxyuridine. Deoxycytidine + H2O <=> Deoxyuridine + Ammonia (R02485, EC 3.5.4.5). Catalysed by cytidine deaminase: STMDT12_C22040.
* Deoxyuridine <=> dUMP. ATP + Deoxyuridine <=> ADP + dUMP (R02099, EC 2.7.1.21). Catalysed by thymidine kinase: STMDT12_C17720.
* Deoxyuridine <=> dUMP. dUMP + H2O <=> Deoxyuridine + Orthophosphate (R02102, EC 3.1.3.5, 3.1.3.89, 3.1.3.-). Catalysed by 5'-nucleotidase: STMDT12_C07370; 5'/3'-nucleotidase: surE; 5'-deoxynucleotidase: STMDT12_C23530; pyrimidine 5'-nucleotidase: STMDT12_C46840; 5'-nucleotidase / UDP-sugar diphosphatase: ushA.
* Deoxyuridine <=> Uracil. Deoxyuridine + Orthophosphate <=> Uracil + 2-Deoxy-D-ribose 1-phosphate (R02484, EC 2.4.2.3, 2.4.2.4, 2.4.2.1). Catalysed by uridine phosphorylase: STMDT12_C41180; thymidine phosphorylase: deoA; purine-nucleoside phosphorylase: STMDT12_C24400; purine-nucleoside phosphorylase: deoD.
* (R)-Lactaldehyde <=> Methylglyoxal. (R)-Lactaldehyde + NAD+ <=> Methylglyoxal + NADH + H+ (R02527, EC 1.1.1.79). Catalysed by glyoxylate/hydroxypyruvate reductase: STMDT12_C11530.
* (R)-S-Lactoylglutathione <=> Methylglyoxal. (R)-S-Lactoylglutathione <=> Glutathione + Methylglyoxal (R02530, EC 4.4.1.5). Catalysed by lactoylglutathione lyase: STMDT12_C14490.
* Mannitol <=> D-Mannitol 1-phosphate. Protein N(pi)-phospho-L-histidine + Mannitol <=> Protein histidine + D-Mannitol 1-phosphate (R02704, EC 2.7.1.197). Catalysed by mannitol PTS system EIICBA or EIICB component: STMDT12_C37420.
* beta-D-Fructose 6-phosphate <=> alpha-D-Glucose 6-phosphate. alpha-D-Glucose 6-phosphate <=> beta-D-Fructose 6-phosphate (R02740, EC 5.3.1.9). Catalysed by glucose-6-phosphate isomerase: pgi; glucose-6-phosphate isomerase, archaeal: STMDT12_C28090.
* 2-Deoxy-D-ribose 1-phosphate <=> 2-Deoxy-D-ribose 5-phosphate (R02749, EC 5.4.2.7). Catalysed by phosphopentomutase: STMDT12_C46940.
* 2-Deoxy-D-ribose 5-phosphate <=> D-Glyceraldehyde 3-phosphate. 2-Deoxy-D-ribose 5-phosphate <=> D-Glyceraldehyde 3-phosphate + Acetaldehyde (R01066, EC 4.1.2.4). Catalysed by deoxyribose-phosphate aldolase: STMDT12_C46920.
* 2-Deoxy-D-ribose 5-phosphate <=> Deoxyribose. 2-Deoxy-D-ribose 5-phosphate + ADP <=> Deoxyribose + ATP (R02750, EC 2.7.1.15, 2.7.1.229). Catalysed by ribokinase: STMDT12_C40470; deoxyribokinase: STMDT12_C39520.
* 3-Oxoacyl-[acyl-carrier protein] <=> (3R)-3-Hydroxyacyl-[acyl-carrier protein]. (3R)-3-Hydroxyacyl-[acyl-carrier protein] + NADP+ <=> 3-Oxoacyl-[acyl-carrier protein] + NADPH + H+ (R02767, EC 1.1.1.100). Catalysed by 3-oxoacyl-[acyl-carrier protein] reductase: fabG.
* (3R)-3-Hydroxyacyl-[acyl-carrier protein] <=> trans-2,3-Dehydroacyl-[acyl-carrier protein]. (3R)-3-Hydroxyacyl-[acyl-carrier protein] <=> trans-2,3-Dehydroacyl-[acyl-carrier protein] + H2O (R10208, EC 4.2.1.59). Catalysed by 3-hydroxyacyl-[acyl-carrier protein] dehydratase / trans-2-decenoyl-[acyl-carrier protein] isomerase: fabA; 3-hydroxyacyl-[acyl-carrier-protein] dehydratase: fabZ.
* UDP-N-acetylmuramoyl-L-alanine <=> UDP-N-acetylmuramoyl-L-alanyl-D-glutamate. ATP + UDP-N-acetylmuramoyl-L-alanine + D-Glutamate <=> ADP + Orthophosphate + UDP-N-acetylmuramoyl-L-alanyl-D-glutamate (R02783, EC 6.3.2.9). Catalysed by UDP-N-acetylmuramoylalanine--D-glutamate ligase: murD (STMDT12_C01260).
* UDP-N-acetylmuramoyl-L-alanyl-gamma-D-glutamyl-L-lysine <=> UDPMurNAc(oyl-L-Ala-D-gamma-Glu-L-Lys-D-Ala-D-Ala). ATP + UDP-N-acetylmuramoyl-L-alanyl-gamma-D-glutamyl-L-lysine + D-Alanyl-D-alanine <=> ADP + Orthophosphate + UDPMurNAc(oyl-L-Ala-D-gamma-Glu-L-Lys-D-Ala-D-Ala) (R04573, EC 6.3.2.10). Catalysed by UDP-N-acetylmuramoyl-tripeptide--D-alanyl-D-alanine ligase: murF.
* UDPMurNAc(oyl-L-Ala-D-gamma-Glu-L-Lys-D-Ala-D-Ala) <=> MurAc(oyl-L-Ala-D-gamma-Glu-L-Lys-D-Ala-D-Ala)-diphospho-undecaprenol. UDPMurNAc(oyl-L-Ala-D-gamma-Glu-L-Lys-D-Ala-D-Ala) + di-trans,poly-cis-Undecaprenyl phosphate <=> UMP + MurAc(oyl-L-Ala-D-gamma-Glu-L-Lys-D-Ala-D-Ala)-diphospho-undecaprenol (R05629, EC 2.7.8.13). Catalysed by phospho-N-acetylmuramoyl-pentapeptide-transferase: mraY.
* MurAc(oyl-L-Ala-D-gamma-Glu-L-Lys-D-Ala-D-Ala)-diphospho-undecaprenol <=> Undecaprenyl-diphospho-N-acetylmuramoyl-(N-acetylglucosamine)-L-alanyl-gamma-D-glutamyl-L-lysyl-D-alanyl-D-alanine. MurAc(oyl-L-Ala-D-gamma-Glu-L-Lys-D-Ala-D-Ala)-diphospho-undecaprenol + UDP-N-acetyl-alpha-D-glucosamine <=> Undecaprenyl-diphospho-N-acetylmuramoyl-(N-acetylglucosamine)-L-alanyl-gamma-D-glutamyl-L-lysyl-D-alanyl-D-alanine + UDP (R05662, EC 2.4.1.227). Catalysed by UDP-N-acetylglucosamine--N-acetylmuramyl-(pentapeptide) pyrophosphoryl-undecaprenol N-acetylglucosamine transferase: murG.
* XTP <=> Xanthosine 5'-phosphate. XTP + H2O <=> Xanthosine 5'-phosphate + Diphosphate (R02720, EC 3.6.1.66). Catalysed by XTP/dITP diphosphohydrolase: STMDT12_C31560.
* Pantetheine <=> Pantetheine 4'-phosphate. ATP + Pantetheine <=> ADP + Pantetheine 4'-phosphate (R02971, EC 2.7.1.33). Catalysed by type I pantothenate kinase: STMDT12_C42810.
* UDP-N-acetylmuramoyl-L-alanine <=> UDP-N-acetylmuramate. ATP + UDP-N-acetylmuramate + L-Alanine <=> ADP + Orthophosphate + UDP-N-acetylmuramoyl-L-alanine (R03193, EC 6.3.2.8). Catalysed by UDP-N-acetylmuramate--alanine ligase: murC (STMDT12_C01290).
* O-Acetyl-L-homoserine <=> L-Cystathionine. O-Acetyl-L-homoserine + L-Cysteine <=> L-Cystathionine + Acetate (R03217, EC 2.5.1.48). Catalysed by cystathionine gamma-synthase: STMDT12_C42480.
* 3-Hydroxyphenylacetate <=> 3,4-Dihydroxyphenylacetate. 3-Hydroxyphenylacetate + Oxygen + NADH + H+ <=> 3,4-Dihydroxyphenylacetate + NAD+ + H2O (R03299, EC 1.14.14.9). Catalysed by 4-hydroxyphenylacetate 3-monooxygenase: STMDT12_C11180; flavin reductase (NADH): STMDT12_C11170.
* 2',3'-Cyclic AMP <=> 3'-AMP. 2',3'-Cyclic AMP + H2O <=> 3'-AMP (R03537, EC 3.1.4.16). Catalysed by 2',3'-cyclic-nucleotide 2'-phosphodiesterase / 3'-nucleotidase: cpdB (STMDT12_C45310).
* 3'-AMP <=> Adenosine. 3'-AMP + H2O <=> Adenosine + Orthophosphate (R01562, EC 3.1.3.6). Catalysed by 2',3'-cyclic-nucleotide 2'-phosphodiesterase / 3'-nucleotidase: cpdB; 5'/3'-nucleotidase: surE.
* 2',3'-Cyclic UMP <=> 3'-UMP. 2',3'-Cyclic UMP + H2O <=> 3'-UMP (R03538, EC 3.1.4.16). Catalysed by 2',3'-cyclic-nucleotide 2'-phosphodiesterase / 3'-nucleotidase: cpdB.
* 3'-UMP <=> Uridine. 3'-UMP + H2O <=> Uridine + Orthophosphate (R01877, EC 3.1.3.6). Catalysed by 2',3'-cyclic-nucleotide 2'-phosphodiesterase / 3'-nucleotidase: cpdB; 5'/3'-nucleotidase: surE.
* Carbamate <=> Carbamoyl phosphate. ATP + Carbamate <=> ADP + Carbamoyl phosphate (R01395, EC 2.7.2.2, 6.3.5.5). Catalysed by carbamate kinase: STMDT12_C05960, STMDT12_C45940; carbamoyl-phosphate synthase large subunit: carB; carbamoyl-phosphate synthase small subunit: STMDT12_C00670.
* L-Selenocysteine <=> L-Alanine + Hydrogen selenide. L-Selenocysteine + Reduced acceptor <=> Hydrogen selenide + L-Alanine + Acceptor (R03599, EC 4.4.1.16). Catalysed by cysteine desulfurase / selenocysteine lyase: STMDT12_C13890.
* Hydrogen selenide <=> Selenophosphoric acid. ATP + Hydrogen selenide + H2O <=> AMP + Selenophosphoric acid + Orthophosphate (R03595, EC 2.7.9.3). Catalysed by selenide, water dikinase: STMDT12_C13140.
* Selenophosphoric acid <=> L-Selenocysteinyl-tRNA(Sec). L-Seryl-tRNA(Sec) + Selenophosphoric acid <=> L-Selenocysteinyl-tRNA(Sec) + Orthophosphate (R08219, EC 2.9.1.1). Catalysed by L-seryl-tRNA(Ser) seleniumtransferase: selA (STMDT12_C37400), STMDT12_C45730.
* Linoleate <=> Phosphatidylcholine. Phosphatidylcholine + H2O <=> 1-Acyl-sn-glycero-3-phosphocholine + Linoleate (R07064, EC 3.1.1.4). Catalysed by phospholipase A1/A2: STMDT12_C41060.
* Glutaminyl-tRNA <=> L-Glutamine. ATP + L-Glutamine + tRNA(Gln) <=> AMP + Diphosphate + Glutaminyl-tRNA (R03652, EC 6.1.1.18). Catalysed by glutaminyl-tRNA synthetase: glnS (STMDT12_C07420).
* Phylloquinone <=> Phylloquinol. Phylloquinone + NADH + H+ <=> Phylloquinol + NAD+ (R03816, EC 1.6.5.2). Catalysed by NAD(P)H dehydrogenase (quinone): STMDT12_C11390; NAD(P)H dehydrogenase (quinone): STMDT12_C45290.
* 2',3'-Cyclic CMP <=> 3'-CMP. 2',3'-Cyclic CMP + H2O <=> 3'-CMP (R03929, EC 3.1.4.16). Catalysed by 2',3'-cyclic-nucleotide 2'-phosphodiesterase / 3'-nucleotidase: cpdB.
* 3'-CMP <=> Cytidine. 3'-CMP + H2O <=> Cytidine + Orthophosphate (R02370, EC 3.1.3.6). Catalysed by 2',3'-cyclic-nucleotide 2'-phosphodiesterase / 3'-nucleotidase: cpdB; 5'/3'-nucleotidase: surE.
* 3-Hydroxyisovaleryl-CoA <=> 3-Methylcrotonyl-CoA. 3-Hydroxyisovaleryl-CoA <=> 3-Methylcrotonyl-CoA + H2O (R04137, EC 4.2.1.17). Catalysed by 3-hydroxyacyl-CoA dehydrogenase / enoyl-CoA hydratase / 3-hydroxybutyryl-CoA epimerase: fadJ; 3-hydroxyacyl-CoA dehydrogenase / enoyl-CoA hydratase / 3-hydroxybutyryl-CoA epimerase / enoyl-CoA isomerase: fadB.
* 2-Aminoethylphosphonate <=> Phosphonoacetaldehyde. 2-Aminoethylphosphonate + Pyruvate <=> Phosphonoacetaldehyde + L-Alanine (R04152, EC 2.6.1.37). Catalysed by 2-aminoethylphosphonate-pyruvate transaminase: STMDT12_C04950.
* (2S,3S)-3-Hydroxy-2-methylbutanoyl-CoA <=> 2-Methylacetoacetyl-CoA. (2S,3S)-3-Hydroxy-2-methylbutanoyl-CoA + NAD+ <=> 2-Methylacetoacetyl-CoA + NADH + H+ (R04203, EC 1.1.1.35). Catalysed by 3-hydroxyacyl-CoA dehydrogenase / enoyl-CoA hydratase / 3-hydroxybutyryl-CoA epimerase: fadJ; 3-hydroxyacyl-CoA dehydrogenase / enoyl-CoA hydratase / 3-hydroxybutyryl-CoA epimerase / enoyl-CoA isomerase: fadB.
* (2S,3S)-3-Hydroxy-2-methylbutanoyl-CoA <=> 2-Methylbut-2-enoyl-CoA. (2S,3S)-3-Hydroxy-2-methylbutanoyl-CoA <=> 2-Methylbut-2-enoyl-CoA + H2O (R04204, EC 4.2.1.17). Catalysed by 3-hydroxyacyl-CoA dehydrogenase / enoyl-CoA hydratase / 3-hydroxybutyryl-CoA epimerase: fadJ; 3-hydroxyacyl-CoA dehydrogenase / enoyl-CoA hydratase / 3-hydroxybutyryl-CoA epimerase / enoyl-CoA isomerase: fadB.
* 2-Methylbut-2-enoyl-CoA <=> (S)-2-Methylbutanoyl-CoA. (S)-2-Methylbutanoyl-CoA + Acceptor <=> 2-Methylbut-2-enoyl-CoA + Reduced acceptor (R03172, EC 1.3.8.7). Catalysed by acyl-CoA dehydrogenase: STMDT12_C09130.
* L-Selenocysteine <=> L-Selenocystathionine. O-Phosphorylhomoserine + L-Selenocysteine <=> L-Selenocystathionine + Orthophosphate (R04944, EC 2.5.1.48). Catalysed by cystathionine gamma-synthase: STMDT12_C42480.
* L-Selenocystathionine <=> Selenohomocysteine. L-Selenocystathionine + H2O <=> Selenohomocysteine + Ammonia + Pyruvate (R04941, EC 4.4.1.13). Catalysed by cysteine-S-conjugate beta-lyase: STMDT12_C32160; cysteine-S-conjugate beta-lyase: STMDT12_C15760.
* Selenohomocysteine <=> L-Selenomethionine. Selenohomocysteine + 5-Methyltetrahydropteroyltri-L-glutamate <=> L-Selenomethionine + Tetrahydropteroyltri-L-glutamate (R09365, EC 2.1.1.13, 2.1.1.14). Catalysed by 5-methyltetrahydrofolate--homocysteine methyltransferase: metH; 5-methyltetrahydropteroyltriglutamate--homocysteine methyltransferase: STMDT12_C41140.
* L-Selenomethionine <=> Selenomethionyl-tRNA(Met). ATP + L-Selenomethionine + tRNA(Met) <=> AMP + Diphosphate + Selenomethionyl-tRNA(Met) (R04773, EC 6.1.1.10). Catalysed by methionyl-tRNA synthetase: metG (STMDT12_C21760).
* L-Selenocysteine <=> L-Selenocystathionine. O-Succinyl-L-homoserine + L-Selenocysteine <=> L-Selenocystathionine + Succinate (R04946, EC 2.5.1.48). Catalysed by cystathionine gamma-synthase: STMDT12_C42480.
* 2',3'-Cyclic GMP <=> Guanosine 3'-phosphate. 2',3'-Cyclic GMP + H2O <=> Guanosine 3'-phosphate (R05135, EC 3.1.4.16). Catalysed by 2',3'-cyclic-nucleotide 2'-phosphodiesterase / 3'-nucleotidase: cpdB.
* Guanosine 3'-phosphate <=> Guanosine. Guanosine 3'-phosphate + H2O <=> Guanosine + Orthophosphate (R02148, EC 3.1.3.6). Catalysed by 2',3'-cyclic-nucleotide 2'-phosphodiesterase / 3'-nucleotidase: cpdB; 5'/3'-nucleotidase: surE.
* trans-3-Chloroallyl aldehyde <=> trans-3-Chloro-2-propene-1-ol. trans-3-Chloro-2-propene-1-ol + NAD+ <=> trans-3-Chloroallyl aldehyde + NADH + H+ (R05233, EC 1.1.1.1). Catalysed by S-(hydroxymethyl)glutathione dehydrogenase / alcohol dehydrogenase: STMDT12_C16460; acetaldehyde dehydrogenase / alcohol dehydrogenase: STMDT12_C17710; alcohol dehydrogenase, propanol-preferring: STMDT12_C15860; alcohol dehydrogenase: STMDT12_C41900.
* cis-3-Chloroallyl aldehyde <=> cis-3-Chloro-2-propene-1-ol. cis-3-Chloro-2-propene-1-ol + NAD+ <=> cis-3-Chloroallyl aldehyde + NADH + H+ (R05234, EC 1.1.1.1). Catalysed by S-(hydroxymethyl)glutathione dehydrogenase / alcohol dehydrogenase: STMDT12_C16460; acetaldehyde dehydrogenase / alcohol dehydrogenase: STMDT12_C17710; alcohol dehydrogenase, propanol-preferring: STMDT12_C15860; alcohol dehydrogenase: STMDT12_C41900.
* Chloroacetic acid <=> Glycolate. Chloroacetic acid + H2O <=> Glycolate + Hydrochloric acid (R05287, EC 3.8.1.3). Catalysed by haloacetate dehalogenase: STMDT12_C03960.
* cis-2-Chloro-4-carboxymethylenebut-2-en-1,4-olide <=> 2-Chloromaleylacetate. cis-2-Chloro-4-carboxymethylenebut-2-en-1,4-olide + H2O <=> 2-Chloromaleylacetate (R05511, EC 3.1.1.45). Catalysed by carboxymethylenebutenolidase: STMDT12_C41170.
* D-Galactarate <=> 5-Dehydro-4-deoxy-D-glucarate. D-Galactarate <=> 5-Dehydro-4-deoxy-D-glucarate + H2O (R05608, EC 4.2.1.42). Catalysed by galactarate dehydratase: STMDT12_C33070; L-talarate/galactarate dehydratase: STMDT12_C37540.
* Reduced riboflavin <=> Riboflavin. Reduced riboflavin + NADP+ <=> Riboflavin + NADPH + H+ (R05707, EC 1.5.1.41). Catalysed by NAD(P)H-flavin reductase: fre.
* Cobalt-precorrin 3 <=> Cobalt-precorrin 4. Cobalt-precorrin 3 + S-Adenosyl-L-methionine <=> Cobalt-precorrin 4 + S-Adenosyl-L-homocysteine (R05809, EC 2.1.1.131). Catalysed by precorrin-3B C17-methyltransferase / cobalt-factor III methyltransferase: STMDT12_C20490.
* D-Sorbitol <=> Sorbitol 6-phosphate. Protein N(pi)-phospho-L-histidine + D-Sorbitol <=> Protein histidine + Sorbitol 6-phosphate (R05820, EC 2.7.1.198). Catalysed by glucitol/sorbitol PTS system EIIA component: STMDT12_C28030, STMDT12_C28830; glucitol/sorbitol PTS system EIIB component: STMDT12_C28040, STMDT12_C28820; glucitol/sorbitol PTS system EIIC component: STMDT12_C28020, STMDT12_C28810.
* Sorbitol 6-phosphate <=> D-Fructose 6-phosphate. Sorbitol 6-phosphate + NAD+ <=> D-Fructose 6-phosphate + NADH + H+ (R07133, EC 1.1.1.140). Catalysed by sorbitol-6-phosphate 2-dehydrogenase: STMDT12_C28840.
* L-Allothreonine <=> Glycine. L-Allothreonine <=> Glycine + Acetaldehyde (R06171, EC 4.1.2.48). Catalysed by threonine aldolase: STMDT12_C09550.
* Quinate <=> 3-Dehydroquinate. Quinate + NADP+ <=> 3-Dehydroquinate + NADPH + H+ (R06846, EC 1.1.1.282). Catalysed by quinate/shikimate dehydrogenase: STMDT12_C13760.
* 1-(1-Alkenyl)-sn-glycero-3-phosphoethanolamine <=> O-1-Alk-1-enyl-2-acyl-sn-glycero-3-phosphoethanolamine. O-1-Alk-1-enyl-2-acyl-sn-glycero-3-phosphoethanolamine + H2O <=> 1-(1-Alkenyl)-sn-glycero-3-phosphoethanolamine + Carboxylate (R07379, EC 3.1.1.4). Catalysed by phospholipase A1/A2: STMDT12_C41060.
* (R)-Lipoate <=> Lipoyl-AMP. ATP + (R)-Lipoate <=> Diphosphate + Lipoyl-AMP (R07770, EC 6.3.1.20). Catalysed by lipoate---protein ligase: lplA.
* 4-Fluoromuconolactone <=> 2-Maleylacetate. 4-Fluoromuconolactone + H2O <=> 2-Maleylacetate + Hydrofluoric acid (R08121, EC 3.1.1.45). Catalysed by carboxymethylenebutenolidase: STMDT12_C41170.
* FADH2 <=> FAD. FADH2 + NAD+ <=> FAD + NADH + H+ (R09748, EC 1.5.1.36). Catalysed by flavin reductase (NADH): STMDT12_C11170.
* Reduced riboflavin <=> Riboflavin. Reduced riboflavin + NAD+ <=> Riboflavin + NADH + H+ (R09750, EC 1.5.1.36, 1.5.1.41). Catalysed by flavin reductase (NADH): STMDT12_C11170; NAD(P)H-flavin reductase: fre.
* 1D-chiro-Inositol <=> 1-Keto-D-chiro-inositol. 1D-chiro-Inositol + NAD+ <=> 1-Keto-D-chiro-inositol + NADH + H+ (R09951, EC 1.1.1.369). Catalysed by myo-inositol 2-dehydrogenase / D-chiro-inositol 1-dehydrogenase: STMDT12_C45540, STMDT12_C45600.
* 1-Keto-D-chiro-inositol <=> 2,4,6/3,5-Pentahydroxycyclohexanone (R09952, EC 5.3.99.11). Catalysed by 2-keto-myo-inositol isomerase: STMDT12_C45560, STMDT12_C45620.
* Linamarin <=> Acetone cyanohydrin. Linamarin + H2O <=> Acetone cyanohydrin + beta-D-Glucose (R10040, EC 3.2.1.21). Catalysed by beta-glucosidase: STMDT12_C21880.
* Biotin sulfoxide <=> Biotin. Biotin sulfoxide + NADPH + H+ <=> Biotin + NADP+ + H2O (R10127, EC 1.-.-.-). Catalysed by biotin/methionine sulfoxide reductase: STMDT12_C37010.
* Propane-1,2-diol <=> Hydroxyacetone. Propane-1,2-diol + NAD+ <=> Hydroxyacetone + NADH + H+ (R10717, EC 1.1.1.6). Catalysed by glycerol dehydrogenase: gldA, gldA2.
* L-Allothreonine <=> L-2-Amino-3-oxobutanoic acid. L-Allothreonine + NADP+ <=> L-2-Amino-3-oxobutanoic acid + NADPH + H+ (R10851, EC 1.1.1.381). Catalysed by 3-hydroxy acid dehydrogenase / malonic semialdehyde reductase: STMDT12_C15260.
* (S)-2-Aminobutanoate <=> 2-Oxobutanoate. (S)-2-Aminobutanoate + 2-Oxoglutarate <=> 2-Oxobutanoate + L-Glutamate (R10991, EC 2.6.1.42). Catalysed by branched-chain amino acid aminotransferase: STMDT12_C40570.
* (S)-2-Aminobutanoate <=> gamma-L-Glutamyl-L-2-aminobutyrate. ATP + L-Glutamate + (S)-2-Aminobutanoate <=> ADP + Orthophosphate + gamma-L-Glutamyl-L-2-aminobutyrate (R10993, EC 6.3.2.2). Catalysed by glutamate---cysteine ligase: STMDT12_C28720.
* gamma-L-Glutamyl-L-2-aminobutyrate <=> Ophthalmate. ATP + gamma-L-Glutamyl-L-2-aminobutyrate + Glycine <=> ADP + Orthophosphate + Ophthalmate (R10994, EC 6.3.2.3). Catalysed by glutathione synthase: STMDT12_C31480.
* (R)-Lipoate <=> Enzyme N6-(lipoyl)lysine. ATP + (R)-Lipoate + [Lipoyl-carrier protein]-L-lysine <=> Protein N6-(lipoyl)lysine + AMP + Diphosphate (R11143, EC 6.3.1.20). Catalysed by lipoate---protein ligase: lplA.
* H. pylori KDO2-lipid IVA <=> Stearoyl-KDO2-lipid IVA. Octadecanoyl-[acyl-carrier protein] + H. pylori KDO2-lipid IVA <=> Stearoyl-KDO2-lipid IVA + Acyl-carrier protein (R12193, EC 2.3.1.-). Catalysed by Kdo2-lipid IVA lauroyltransferase/acyltransferase: STMDT12_C11730.
* Acyl-[acyl-carrier protein] <=> Acyl phosphate. Acyl-[acyl-carrier protein] + Orthophosphate <=> Acyl phosphate + Acyl-carrier protein (R12240, EC 2.3.1.274). Catalysed by phosphate acyltransferase: STMDT12_C12110.
* (R)-Lipoate <=> Lipoylprotein. ATP + (R)-Lipoate + Glycine cleavage system H <=> Lipoylprotein + AMP + Diphosphate (R12433, EC 6.3.1.20). Catalysed by lipoate---protein ligase: lplA.
* Dihydrolipoate <=> Dihydrolipoyl-AMP. ATP + Dihydrolipoate <=> Dihydrolipoyl-AMP + Diphosphate (R12434). Catalysed by lipoate---protein ligase: lplA.
* Daidzin <=> Daidzein. Daidzin + H2O <=> Daidzein + beta-D-Glucose (R13051, EC 3.2.1.21). Catalysed by beta-glucosidase: STMDT12_C21880.
* Acyl-[acyl-carrier protein] + Malonyl-[acyl-carrier protein] <=> 3-Oxoacyl-[acyl-carrier protein] + CO2 + Acyl-carrier protein (R02768, EC 2.3.1.179, 2.3.1.41). Catalysed by 3-oxoacyl-[acyl-carrier-protein] synthase I: fabB; 3-oxoacyl-[acyl-carrier-protein] synthase II: fabF.

Other genes on the map:
* STMDT12_C07990: cyd operon protein YbgT [K00424; EC 7.1.1.7]
* STMDT12_C40330: F-type H+-transporting ATPase subunit a [K02108]
* STMDT12_C40310: F-type H+-transporting ATPase subunit b [K02109]
* STMDT12_C40320: F-type H+-transporting ATPase subunit c [K02110]
* STMDT12_C40290: F0F1 ATP synthase subunit alpha [K02111; EC 7.1.2.2, 7.2.2.1]
* STMDT12_C40270: F0F1 ATP synthase subunit beta [K02112; EC 7.1.2.2, 7.2.2.1]
* STMDT12_C40300: F-type H+-transporting ATPase subunit delta [K02113]
* atpC (STMDT12_C40260): F0F1 ATP synthase subunit epsilon [K02114]
* STMDT12_C40280: F-type H+-transporting ATPase subunit gamma [K02115]
* STMDT12_C05050: cytochrome o ubiquinol oxidase subunit III [K02299]
* STMDT12_C05040: cytochrome o ubiquinol oxidase subunit IV [K02300]
* STMDT12_C30300: L-fucose mutarotase [K02431; EC 5.1.3.29]
* nagB (STMDT12_C07400): glucosamine-6-phosphate deaminase [K02564; EC 3.5.99.6]
* rfaB (STMDT12_C37760): UDP-D-galactose:(glucosyl)LPS alpha-1,6-D-galactosyltransferase [K02840; EC 2.4.1.-]
* STMDT12_C37690: ADP-heptose:LPS heptosyl transferase I [K02841; EC 2.4.99.23]
* STMDT12_C37680: ADP-heptose:LPS heptosyltransferase II [K02843; EC 2.4.99.24]
* STMDT12_C37700: O-antigen ligase [K02847; EC 2.4.99.26]
* STMDT12_C37780: lipopolysaccharide core biosynthesis protein RfaP [K02848; EC 2.7.1.235]
* STMDT12_C37800: lipopolysaccharide core biosynthesis protein [K02849; EC 2.4.99.25]
* STMDT12_C37750: lipopolysaccharide 1,3-galactosyltransferase [K03278; EC 2.4.1.44]
* STMDT12_C37740: lipopolysaccharide 1,2-glucosyltransferase [K03279; EC 2.4.1.58]
* STMDT12_C37710: lipopolysaccharide 1,2-N-acetylglucosaminetransferase [K03280; EC 2.4.1.56]
* STMDT12_C39830: cytochrome c-type protein [K03532]
* torD (STMDT12_C39810): chaperone protein TorD [K03533]
* STMDT12_C01220: peptidoglycan synthetase FtsI [K03587; EC 3.4.16.4]
* STMDT12_C18560: penicillin-binding protein [K03587; EC 3.4.16.4]
* mtgA (STMDT12_C33840): monofunctional biosynthetic peptidoglycan transglycosylase [K03814; EC 2.4.99.28]
* STMDT12_C12300: respiratory NADH dehydrogenase 2 [K03885; EC 1.6.5.9]
* mrcB (STMDT12_C01910): penicillin-binding protein 1b [K05365; EC 2.4.99.28, 3.4.16.4]
* mrcA (STMDT12_C35480): peptidoglycan synthetase [K05366; EC 2.4.99.28, 3.4.16.4]
* STMDT12_C25490: penicillin-binding protein 1C [K05367; EC 2.4.99.28]
* STMDT12_C07020: penicillin-binding protein 2 [K05515; EC 3.4.16.4]
* STMDT12_C19350: penicillin-binding protein 2 [K05515; EC 3.4.16.4]
* STMDT12_C06990: D-alanyl-D-alanine carboxypeptidase DacA [K07258; EC 3.4.16.4]
* STMDT12_C09190: D-alanyl-D-alanine carboxypeptidase DacC [K07258; EC 3.4.16.4]
* dacD (STMDT12_C20840): D-alanyl-D-alanine carboxypeptidase DacD [K07258; EC 3.4.16.4]
* STMDT12_C33560: D-alanyl-D-alanine carboxypeptidase/endopeptidase [K07259; EC 3.4.16.4, 3.4.21.-]
* STMDT12_C41620: alpha-glucosidase [K15922; EC 3.2.1.199]
* STMDT12_C24970: hypothetical protein [K21469; EC 3.4.16.4]
* STMDT12_C18150: membrane protein [K22501; EC 7.1.1.7]
* STMDT12_C41630: putative aldose-1-epimerase [K28636; EC 5.1.3.43]
* STMDT12_C18330: hypothetical protein [K29029; EC 5.3.2.2]

Modules complete in this genome:
* Valine/isoleucine biosynthesis, pyruvate => valine / 2-oxobutanoate => isoleucine (M00019)
* Serine biosynthesis, glycerate-3P => serine (M00020)
* Cysteine biosynthesis, serine => cysteine (M00021)
* Shikimate pathway, phosphoenolpyruvate + erythrose-4P => chorismate (M00022)
* Tryptophan biosynthesis, chorismate => tryptophan (M00023)
* Phenylalanine biosynthesis, chorismate => phenylpyruvate => phenylalanine (M00024)
* Tyrosine biosynthesis, chorismate => HPP => tyrosine (M00025)
* Riboflavin biosynthesis, plants and bacteria, GTP => riboflavin/FMN/FAD (M00125)
* Tetrahydrofolate biosynthesis, GTP => THF (M00126)
* Fumarate reductase, prokaryotes (M00150)
* C10-C20 isoprenoid biosynthesis, bacteria (M00364)
* Histidine biosynthesis, PRPP => histidine (M00026)
* Ornithine biosynthesis, glutamate => ornithine (M00028)
* Thiamine biosynthesis, prokaryotes, AIR (+ DXP/tyrosine) => TMP/TPP (M00127)
* De novo purine biosynthesis, PRPP + glutamine => IMP (M00048)
* Adenine ribonucleotide biosynthesis, IMP => ADP,ATP (M00049)
* Guanine ribonucleotide biosynthesis, IMP => GDP,GTP (M00050)
* De novo pyrimidine biosynthesis, glutamine (+ PRPP) => UMP (M00051)
* Pyrimidine ribonucleotide biosynthesis, UMP => UDP/UTP,CDP/CTP (M00052)
* Deoxyribonucleotide biosynthesis, ADP/GDP/CDP/UDP => dATP/dGTP/dCTP/dUTP (M00053)
* beta-Oxidation, acyl-CoA synthesis (M00086)
* Polyamine biosynthesis, arginine => agmatine => putrescine => spermidine (M00133)
* KDO2-lipid A biosynthesis, Raetz pathway, LpxL-LpxM type (M00060)
* Glucuronate degradation, glucuronate => pyruvate + glyceraldehyde-3P (M00061)
* CMP-KDO biosynthesis, ribulose-5P => CMP-KDO (M00063)
* ADP-LDmanHep biosynthesis, sedoheptulose-7P => ADP-LDmanHep (M00064)
* Cytochrome bd ubiquinol oxidase (M00153)
* Formaldehyde assimilation, ribulose monophosphate pathway (M00345)
* Histidine degradation, histidine => N-formiminoglutamate => glutamate (M00045)
* NADH:quinone oxidoreductase, prokaryotes (M00144)
* Succinate dehydrogenase, prokaryotes (M00149)
* Citrate cycle, first carbon oxidation, oxaloacetate => 2-oxoglutarate (M00010)
* Citrate cycle, second carbon oxidation, 2-oxoglutarate => oxaloacetate (M00011)
* Glyoxylate cycle (M00012)
* Glycolysis, core module involving three-carbon compounds (M00002)
* Gluconeogenesis, oxaloacetate => fructose-6P (M00003)
* Pentose phosphate pathway (Pentose phosphate cycle) (M00004)
* PRPP biosynthesis, ribose-5P => PRPP (M00005)
* Pentose phosphate pathway, oxidative phase, glucose-6P => ribulose-5P (M00006)
* Glycolysis (Embden-Meyerhof pathway), glucose => pyruvate (M00001)
* NAD biosynthesis, aspartate => quinolinate => NAD (M00115)
* Menaquinone biosynthesis, chorismate (+ polyprenyl-PP) => menaquinol (M00116)
* Ubiquinone biosynthesis, prokaryotes, chorismate (+ polyprenyl-PP) => ubiquinol (M00117)
* Glutathione biosynthesis, glutamate => glutathione (M00118)
* Pantothenate biosynthesis, valine/L-aspartate => pantothenate (M00119)
* Pentose phosphate pathway, non-oxidative phase, fructose-6P => ribose-5P (M00007)
* Entner-Doudoroff pathway, glucose-6P => glyceraldehyde-3P + pyruvate (M00008)
* Citrate cycle (TCA cycle, Krebs cycle) (M00009)
* Proline biosynthesis, glutamate => proline (M00015)
* Lysine biosynthesis, succinyl-DAP pathway, aspartate => lysine (M00016)
* Methionine biosynthesis, aspartate => homoserine => methionine (M00017)
* Threonine biosynthesis, aspartate => homoserine => threonine (M00018)
* Coenzyme A biosynthesis, pantothenate => CoA (M00120)
* Heme biosynthesis, plants and bacteria, glutamate => heme (M00121)
* Cobalamin biosynthesis, cobyrinate a,c-diamide => cobalamin (M00122)
* Biotin biosynthesis, pimeloyl-ACP/CoA => biotin (M00123)
* Pyridoxal phosphate biosynthesis, erythrose-4P => pyridoxal-P (M00124)
* C5 isoprenoid biosynthesis, non-mevalonate pathway (M00096)
* Assimilatory sulfate reduction, sulfate => H2S (M00176)
* Homoprotocatechuate degradation, homoprotocatechuate => 2-oxohept-3-enedioate (M00533)
* UDP-Glc biosynthesis, Glc => UDP-Glc (M00549)
* Ascorbate degradation, ascorbate => D-xylulose-5P (M00550)
* Galactonate degradation, De Ley-Doudoroff pathway, galactonate => glycerate-3P (M00552)
* Glycine cleavage system (M00621)
* Galactose degradation, Leloir pathway, galactose => alpha-D-glucose-1P (M00632)
* Und-P-alpha-L-Ara4N biosynthesis, UDP-Glc => UDP-L-Ara4FN => Und-P-alpha-L-Ara4N (M00761)
* Cytochrome o ubiquinol oxidase (M00417)
* UDP-Gal biosynthesis, Gal => UDP-Gal (M00554)
* Dissimilatory nitrate reduction, nitrate => ammonia (M00530)
* Trehalose biosynthesis, D-glucose-1P => trehalose (M00565)
* Isoleucine biosynthesis, threonine => 2-oxobutanoate => isoleucine (M00570)
* Pimeloyl-ACP biosynthesis, BioC-BioH pathway, malonyl-ACP => pimeloyl-ACP (M00572)
* F-type ATPase, prokaryotes and chloroplasts (M00157)
* Phosphate acetyltransferase-acetate kinase pathway, acetyl-CoA => acetate (M00579)
* Pentose phosphate pathway, archaea, fructose-6P => ribose-5P (M00580)
* Leucine biosynthesis, 2-oxoisovalerate => 2-oxoisocaproate (M00432)
* Fatty acid biosynthesis, initiation (M00082)
* Fatty acid biosynthesis, elongation (M00083)
* CAM (Crassulacean acid metabolism), dark (M00168)
* Pyruvate oxidation, pyruvate => acetyl-CoA (M00307)
* beta-Oxidation (M00087)
* Phosphatidylethanolamine (PE) biosynthesis, PA => PS => PE (M00093)
* Arginine biosynthesis, ornithine => arginine (M00844)
* Siroheme biosynthesis, glutamyl-tRNA => siroheme (M00846)
* Glycogen degradation, glycogen => glucose-6P (M00855)
* dTDP-L-Rha biosynthesis, Glc-1P => dTDP-L-Rha (M00793)
* Glycogen biosynthesis, glucose-1P => glycogen/starch (M00854)
* Arginine succinyltransferase pathway, arginine => glutamate (M00879)
* Lipoic acid biosynthesis, plants and bacteria, octanoyl-ACP => dihydrolipoyl-E2/H (M00881)
* Molybdenum cofactor biosynthesis, GTP => molybdenum cofactor (M00880)
* Pyrimidine deoxyribonucleotide biosynthesis, UDP => dTTP (M00938)
* Proline degradation, proline => glutamate (M00970)
* Lysine degradation, bacteria, L-lysine => succinate (M00956)
* UDP-GlcNAc biosynthesis, prokaryotes, Fru-6P => UDP-GlcNAc (M00909)
* Aerobactin biosynthesis, lysine => aerobactin (M00918)
* Thiamine salvage pathway, HMP/HET => TMP (M00899)
* UDP-MurNAc biosynthesis, Fru-6P => UDP-MurNAc (M00995)
* GDP-L-Fuc biosynthesis, GDP-Man => GDP-L-Fuc (M01016)
* CDP-Abe biosynthesis, Glc-1P => CDP-Abe (M01030)
* PreQ1 biosynthesis, GTP => 7-Aminomethyl-7-deazaguanine (M00988)
* Sulfoquinovose degradation, sulfoglycolytic Embden-Meyerhof pathway, beta-sulfoquinovose => (S)-DHPS (M01049)
* UDP-ManNAcA biosynthesis, UDP-GlcNAc => UDP-ManNAcA (M01014)
* UDP-Galf biosynthesis, UDP-Glc => UDP-Galf (M01004)
* dTDP-D-Fuc4NAc biosynthesis, Glc-1P => dTDP-D-Fuc4NAc (M01025)
* Methylcitrate cycle (M00982)
* GDP-Man biosynthesis, Fru-6P => GDP-Man (M01000)

Related pathways:
* Glycolysis / Gluconeogenesis; Citrate cycle (TCA cycle); Pentose phosphate pathway; Pentose and glucuronate interconversions; Fructose and mannose metabolism; Galactose metabolism; Ascorbate and aldarate metabolism; Fatty acid biosynthesis; Fatty acid degradation; Ubiquinone and other terpenoid-quinone biosynthesis; Oxidative phosphorylation; Arginine biosynthesis; Purine metabolism; Pyrimidine metabolism; Alanine, aspartate and glutamate metabolism; Glycine, serine and threonine metabolism; Monobactam biosynthesis; Cysteine and methionine metabolism; Valine, leucine and isoleucine degradation; Valine, leucine and isoleucine biosynthesis; Lysine biosynthesis; Lysine degradation; Arginine and proline metabolism; Carbapenem biosynthesis; Histidine metabolism; Tyrosine metabolism; Phenylalanine metabolism; Chlorocyclohexane and chlorobenzene degradation; Benzoate degradation; Fluorobenzoate degradation; Tryptophan metabolism; Phenylalanine, tyrosine and tryptophan biosynthesis; Novobiocin biosynthesis; beta-Alanine metabolism; Taurine and hypotaurine metabolism; Phosphonate and phosphinate metabolism; Selenocompound metabolism; Cyanoamino acid metabolism; D-Amino acid metabolism; Glutathione metabolism; Starch and sucrose metabolism; Amino sugar and nucleotide sugar metabolism; Streptomycin biosynthesis; Polyketide sugar unit biosynthesis; Acarbose and validamycin biosynthesis; Lipopolysaccharide biosynthesis; O-Antigen nucleotide sugar biosynthesis; O-Antigen repeat unit biosynthesis; Exopolysaccharide biosynthesis; Peptidoglycan biosynthesis; Teichoic acid biosynthesis; Glycerolipid metabolism; Inositol phosphate metabolism; Glycerophospholipid metabolism; Ether lipid metabolism; alpha-Linolenic acid metabolism; Sphingolipid metabolism; Pyruvate metabolism; Toluene degradation; Chloroalkane and chloroalkene degradation; Naphthalene degradation; Aminobenzoate degradation; Glyoxylate and dicarboxylate metabolism; Nitrotoluene degradation; Propanoate metabolism; Styrene degradation; Butanoate metabolism; C5-Branched dibasic acid metabolism; One carbon pool by folate; Methane metabolism; Carbon fixation by Calvin cycle; Other carbon fixation pathways; Thiamine metabolism; Riboflavin metabolism; Vitamin B6 metabolism; Nicotinate and nicotinamide metabolism; Pantothenate and CoA biosynthesis; Biotin metabolism; Lipoic acid metabolism; Folate biosynthesis; Porphyrin metabolism; Terpenoid backbone biosynthesis; Pinene, camphor and geraniol degradation; Nitrogen metabolism; Sulfur metabolism; Caprolactam degradation; Degradation of flavonoids; Biosynthesis of various other secondary metabolites; Biosynthesis of various plant secondary metabolites; Biosynthesis of unsaturated fatty acids; Biosynthesis of siderophore group nonribosomal peptides
